One subsystem of AGORA2 Rhodococcus equi NBRC 101255, a genome-scale metabolic model of Rhodococcus equi NBRC 101255, version 2.01: 153 reactions and 132 genes (part 1 of 3).

- cis-dec-3-enoyl-[acyl-carrier protein] (n-C10:1) + H+ + Malonyl-[acyl-carrier protein] → 3-oxo-cis-dodec-5-enoyl-[acyl-carrier protein] + acyl carrier protein + CO2 in the cytosol. 3-oxoacyl-[acyl-carrier-protein] synthase (n-C12:1) (EC 2.3.1.41), no gene assigned.
- cis-dodec-5-enoyl-[acyl-carrier protein] (n-C12:1) + H+ + Malonyl-[acyl-carrier protein] → 3-oxo-cis-myristol-7-eoyl-[acyl-carrier protein] + acyl carrier protein + CO2 in the cytosol. 3-oxoacyl-[acyl-carrier-protein] synthase (n-C14:1) (EC 2.3.1.41), no gene assigned.
- H+ + Malonyl-[acyl-carrier protein] + cis-tetradec-7-enoyl-[acyl-carrier protein] (n-C14:1) → 3-oxo-cis-palm-9-eoyl-[acyl-carrier protein] + acyl carrier protein + CO2 in the cytosol. 3-oxoacyl-[acyl-carrier-protein] synthase (n-C16:1) (EC 2.3.1.41), no gene assigned.
- H+ + cis-hexadec-9-enoyl-[acyl-carrier protein] (n-C16:1) + Malonyl-[acyl-carrier protein] → 3-oxo-cis-vacc-11-enoyl-[acyl-carrier protein] + acyl carrier protein + CO2 in the cytosol. 3-oxoacyl-[acyl-carrier-protein] synthase (n-C18:1) (EC 2.3.1.41), no gene assigned.
- 2-methylpropionyl-ACP,isobutyryl-ACP + H+ + Malonyl-[acyl-carrier protein] → 4-methyl-3-oxo-pentanoyl-ACP + acyl carrier protein + CO2 in the cytosol. 2-methylpropionyl-ACPmalonyl-[acyl-carrier-protein] C-acyltransferase (decarboxylating) (EC 2.3.1.41), encoded by (g.208134.CDS.3060 or g.208134.CDS.3340) and (g.208134.CDS.2679 or g.208134.CDS.4762). MetaNetX MNXR47568.
- 4-methyl-3-oxo-pentanoyl-ACP + H+ + NADPH ⇌ 4-methyl-3-hydroxy-pentanoyl-ACP + NADP+ in the cytosol. 4-methyl-3-oxo-pentanoyl-ACPNADP+ oxidoreductase (EC 1.1.1.100), encoded by g.208134.CDS.4841 or g.208134.CDS.4279 or g.208134.CDS.2888 or g.208134.CDS.2815 or g.208134.CDS.60 or g.208134.CDS.2288 or g.208134.CDS.4420 or g.208134.CDS.821 or g.208134.CDS.4563 or g.208134.CDS.63 or g.208134.CDS.4381 or g.208134.CDS.1966 or g.208134.CDS.1403 or g.208134.CDS.4644 or g.208134.CDS.4412 or g.208134.CDS.626 or g.208134.CDS.873 or g.208134.CDS.2108 or g.208134.CDS.4160 or g.208134.CDS.1379 or g.208134.CDS.1071 or g.208134.CDS.3424 or g.208134.CDS.989 or g.208134.CDS.858 or g.208134.CDS.2388 or g.208134.CDS.354 or g.208134.CDS.176 or g.208134.CDS.3255 or g.208134.CDS.964 or g.208134.CDS.4445 or g.208134.CDS.187 or g.208134.CDS.4474 or g.208134.CDS.4507 or g.208134.CDS.4092 or g.208134.CDS.93 or g.208134.CDS.4322 or g.208134.CDS.667 or g.208134.CDS.1038 or g.208134.CDS.2162 or g.208134.CDS.169 or g.208134.CDS.255 or g.208134.CDS.4860. MetaNetX MNXR27684.
- 3-methylbutanoyl-ACP,isovaleryl-ACP + H+ + Malonyl-[acyl-carrier protein] → 5-methyl-3-oxo-hexanoyl-ACP + acyl carrier protein + CO2 in the cytosol. 3-methylbutanoyl-ACPmalonyl-[acyl-carrier-protein] C-acyltransferase (decarboxylating) (EC 2.3.1.41), encoded by (g.208134.CDS.3060 or g.208134.CDS.3340) and (g.208134.CDS.4762 or g.208134.CDS.2679). MetaNetX MNXR47561.
- 5-methyl-3-oxo-hexanoyl-ACP + H+ + NADPH ⇌ 5-methyl-3-hydroxy-hexanoyl-ACP + NADP+ in the cytosol. 5-methyl-3-oxo-hexanoyl-ACPNADP+ oxidoreductase (EC 1.1.1.100), encoded by g.208134.CDS.354 or g.208134.CDS.2388 or g.208134.CDS.176 or g.208134.CDS.858 or g.208134.CDS.3424 or g.208134.CDS.1071 or g.208134.CDS.989 or g.208134.CDS.3255 or g.208134.CDS.964 or g.208134.CDS.4445 or g.208134.CDS.187 or g.208134.CDS.4474 or g.208134.CDS.93 or g.208134.CDS.4092 or g.208134.CDS.4322 or g.208134.CDS.4507 or g.208134.CDS.4860 or g.208134.CDS.255 or g.208134.CDS.2162 or g.208134.CDS.169 or g.208134.CDS.667 or g.208134.CDS.1038 or g.208134.CDS.2888 or g.208134.CDS.4279 or g.208134.CDS.4841 or g.208134.CDS.821 or g.208134.CDS.4563 or g.208134.CDS.60 or g.208134.CDS.2815 or g.208134.CDS.2288 or g.208134.CDS.4420 or g.208134.CDS.4412 or g.208134.CDS.4644 or g.208134.CDS.63 or g.208134.CDS.4381 or g.208134.CDS.1403 or g.208134.CDS.1966 or g.208134.CDS.4160 or g.208134.CDS.1379 or g.208134.CDS.626 or g.208134.CDS.2108 or g.208134.CDS.873. MetaNetX MNXR27659.
- 5-methyl-3-hydroxy-hexanoyl-ACP → 5-methyl-trans-hex-2-enoyl-ACP + H2O in the cytosol. 5-methyl-3-hydroxy-hexanoyl-ACP hydro-lyase (EC 4.2.1.59), no gene assigned. MetaNetX MNXR27660.
- 5-methyl-trans-hex-2-enoyl-ACP + H+ + NADPH → 5-methyl-hexanoyl-ACP + NADP+ in the cytosol. 5mthex2eACP[c][e]:nad[c]P+ oxidoreductase (A-specific) (EC 1.3.1.10), encoded by g.208134.CDS.200. MetaNetX MNXR27661.
- 5-methyl-hexanoyl-ACP + H+ + Malonyl-[acyl-carrier protein] → 7-methyl-3-oxo-octanoyl-ACP + acyl carrier protein + CO2 in the cytosol. 5-methyl-hexanoyl-ACPmalonyl-[acyl-carrier-protein] C-acyltransferase (decarboxylating) (EC 2.3.1.41), encoded by (g.208134.CDS.3060 or g.208134.CDS.3340) and (g.208134.CDS.4762 or g.208134.CDS.2679). MetaNetX MNXR47562.
- 7-methyl-3-oxo-octanoyl-ACP + H+ + NADPH ⇌ 7-methyl-3-hydroxy-octanoyl-ACP + NADP+ in the cytosol. 7-methyl-3-oxo-octanoyl-ACPNADP+ oxidoreductase (EC 1.1.1.100), encoded by g.208134.CDS.255 or g.208134.CDS.4860 or g.208134.CDS.169 or g.208134.CDS.2162 or g.208134.CDS.1038 or g.208134.CDS.667 or g.208134.CDS.4322 or g.208134.CDS.4092 or g.208134.CDS.93 or g.208134.CDS.4507 or g.208134.CDS.187 or g.208134.CDS.4474 or g.208134.CDS.4445 or g.208134.CDS.964 or g.208134.CDS.3255 or g.208134.CDS.354 or g.208134.CDS.176 or g.208134.CDS.2388 or g.208134.CDS.858 or g.208134.CDS.989 or g.208134.CDS.3424 or g.208134.CDS.1071 or g.208134.CDS.1379 or g.208134.CDS.4160 or g.208134.CDS.2108 or g.208134.CDS.873 or g.208134.CDS.626 or g.208134.CDS.4412 or g.208134.CDS.4644 or g.208134.CDS.1403 or g.208134.CDS.1966 or g.208134.CDS.63 or g.208134.CDS.4381 or g.208134.CDS.4563 or g.208134.CDS.821 or g.208134.CDS.2288 or g.208134.CDS.4420 or g.208134.CDS.60 or g.208134.CDS.2815 or g.208134.CDS.4279 or g.208134.CDS.2888 or g.208134.CDS.4841. MetaNetX MNXR27663.
- 7-methyl-3-hydroxy-octanoyl-ACP → 7-methyl-trans-oct-2-enoyl-ACP + H2O in the cytosol. 7-methyl-3-hydroxy-octanoyl-ACP hydro-lyase (EC 4.2.1.59), no gene assigned. MetaNetX MNXR27664.
- 7-methyl-trans-oct-2-enoyl-ACP + H+ + NADPH → 7-methyl-octanoyl-ACP + NADP+ in the cytosol. 7mtoct2eACP[c][e]:nad[c]P+ oxidoreductase (A-specific) (EC 1.3.1.10), encoded by g.208134.CDS.200. MetaNetX MNXR27665.
- 7-methyl-octanoyl-ACP + H+ + Malonyl-[acyl-carrier protein] → 9-methyl-3-oxo-decanoyl-ACP + acyl carrier protein + CO2 in the cytosol. 7-methyl-octanoyl-ACPmalonyl-[acyl-carrier-protein] C-acyltransferase (decarboxylating) (EC 2.3.1.41), encoded by (g.208134.CDS.4762 or g.208134.CDS.2679) and (g.208134.CDS.3060 or g.208134.CDS.3340). MetaNetX MNXR47563.
- 9-methyl-3-oxo-decanoyl-ACP + H+ + NADPH ⇌ 9-methyl-3-hydroxy-decanoyl-ACP + NADP+ in the cytosol. 9-methyl-3-oxo-decanoyl-ACPNADP+ oxidoreductase (EC 1.1.1.100), encoded by g.208134.CDS.626 or g.208134.CDS.873 or g.208134.CDS.2108 or g.208134.CDS.4160 or g.208134.CDS.1379 or g.208134.CDS.63 or g.208134.CDS.4381 or g.208134.CDS.1403 or g.208134.CDS.1966 or g.208134.CDS.4644 or g.208134.CDS.4412 or g.208134.CDS.2815 or g.208134.CDS.60 or g.208134.CDS.2288 or g.208134.CDS.4420 or g.208134.CDS.821 or g.208134.CDS.4563 or g.208134.CDS.4841 or g.208134.CDS.2888 or g.208134.CDS.4279 or g.208134.CDS.667 or g.208134.CDS.1038 or g.208134.CDS.169 or g.208134.CDS.2162 or g.208134.CDS.255 or g.208134.CDS.4860 or g.208134.CDS.4507 or g.208134.CDS.93 or g.208134.CDS.4092 or g.208134.CDS.4322 or g.208134.CDS.3255 or g.208134.CDS.964 or g.208134.CDS.187 or g.208134.CDS.4474 or g.208134.CDS.4445 or g.208134.CDS.1071 or g.208134.CDS.3424 or g.208134.CDS.989 or g.208134.CDS.858 or g.208134.CDS.2388 or g.208134.CDS.354 or g.208134.CDS.176. MetaNetX MNXR27667.
- 9-methyl-3-hydroxy-decanoyl-ACP → 9-methyl-trans-dec-2-enoyl-ACP + H2O in the cytosol. 9-methyl-3-hydroxy-decanoyl-ACP hydro-lyase (EC 4.2.1.59), no gene assigned. MetaNetX MNXR27668.
- 9-methyl-trans-dec-2-enoyl-ACP + H+ + NADPH → 9-methyl-decanoyl-ACP + NADP+ in the cytosol. 9mtdec2eACP[c][e]:nad[c]P+ oxidoreductase (A-specific (EC 1.3.1.10), encoded by g.208134.CDS.200. MetaNetX MNXR27669.
- 9-methyl-decanoyl-ACP + H+ + Malonyl-[acyl-carrier protein] → 11-methyl-3-oxo-dodecanoyl-ACP + acyl carrier protein + CO2 in the cytosol. 9-methyl-decanoyl-ACPmalonyl-[acyl-carrier-protein] C-acyltransferase (decarboxylating) (EC 2.3.1.41), encoded by (g.208134.CDS.4762 or g.208134.CDS.2679) and (g.208134.CDS.3060 or g.208134.CDS.3340). MetaNetX MNXR47564.
- 11-methyl-3-oxo-dodecanoyl-ACP + H+ + NADPH ⇌ 11-methyl-3-hydroxy-dodecanoyl-ACP + NADP+ in the cytosol. 11-methyl-3-oxo-dodecanoyl-ACPNADP+ oxidoreductase (EC 1.1.1.100), encoded by g.208134.CDS.821 or g.208134.CDS.4563 or g.208134.CDS.60 or g.208134.CDS.2815 or g.208134.CDS.4420 or g.208134.CDS.2288 or g.208134.CDS.4279 or g.208134.CDS.2888 or g.208134.CDS.4841 or g.208134.CDS.4160 or g.208134.CDS.1379 or g.208134.CDS.626 or g.208134.CDS.2108 or g.208134.CDS.873 or g.208134.CDS.4644 or g.208134.CDS.4412 or g.208134.CDS.4381 or g.208134.CDS.63 or g.208134.CDS.1403 or g.208134.CDS.1966 or g.208134.CDS.3255 or g.208134.CDS.964 or g.208134.CDS.4474 or g.208134.CDS.4445 or g.208134.CDS.187 or g.208134.CDS.176 or g.208134.CDS.354 or g.208134.CDS.2388 or g.208134.CDS.858 or g.208134.CDS.3424 or g.208134.CDS.1071 or g.208134.CDS.989 or g.208134.CDS.255 or g.208134.CDS.4860 or g.208134.CDS.2162 or g.208134.CDS.169 or g.208134.CDS.667 or g.208134.CDS.1038 or g.208134.CDS.93 or g.208134.CDS.4092 or g.208134.CDS.4322 or g.208134.CDS.4507. MetaNetX MNXR27671.
- 11-methyl-3-hydroxy-dodecanoyl-ACP → 11-methyl-trans-dodec-2-enoyl-ACP + H2O in the cytosol. 11-methyl-3-hydroxy-dodecanoyl-ACP hydro-lyase (EC 4.2.1.59), no gene assigned. MetaNetX MNXR27672.
- 11-methyl-trans-dodec-2-enoyl-ACP + H+ + NADPH → 11-methyl-dodecanoyl-ACP + NADP+ in the cytosol. 11mtddec2eACP[c][e]:nad[c]P+ oxidoreductase (A-specific) (EC 1.3.1.10), encoded by g.208134.CDS.200. MetaNetX MNXR27673.
- 11-methyl-dodecanoyl-ACP + H+ + Malonyl-[acyl-carrier protein] → 13-methyl-3-oxo-tetra-decanoyl-ACP + acyl carrier protein + CO2 in the cytosol. 11-methyl-dodecanoyl-ACPmalonyl-[acyl-carrier-protein] C-acyltransferase (decarboxylating) (EC 2.3.1.41), encoded by (g.208134.CDS.3340 or g.208134.CDS.3060) and (g.208134.CDS.2679 or g.208134.CDS.4762). MetaNetX MNXR47565.
- 13-methyl-3-oxo-tetra-decanoyl-ACP + H+ + NADPH ⇌ 13-methyl-3-hydroxy-tetra-decanoyl-ACP + NADP+ in the cytosol. 13-methyl-3-oxo-tetra-decanoyl-ACPNADP+ oxidoreductase (EC 1.1.1.100), encoded by g.208134.CDS.4322 or g.208134.CDS.93 or g.208134.CDS.4092 or g.208134.CDS.4507 or g.208134.CDS.2162 or g.208134.CDS.169 or g.208134.CDS.255 or g.208134.CDS.4860 or g.208134.CDS.1038 or g.208134.CDS.667 or g.208134.CDS.858 or g.208134.CDS.354 or g.208134.CDS.2388 or g.208134.CDS.176 or g.208134.CDS.989 or g.208134.CDS.1071 or g.208134.CDS.3424 or g.208134.CDS.187 or g.208134.CDS.4474 or g.208134.CDS.4445 or g.208134.CDS.964 or g.208134.CDS.3255 or g.208134.CDS.4644 or g.208134.CDS.4412 or g.208134.CDS.1403 or g.208134.CDS.1966 or g.208134.CDS.63 or g.208134.CDS.4381 or g.208134.CDS.1379 or g.208134.CDS.4160 or g.208134.CDS.873 or g.208134.CDS.2108 or g.208134.CDS.626 or g.208134.CDS.4279 or g.208134.CDS.2888 or g.208134.CDS.4841 or g.208134.CDS.4563 or g.208134.CDS.821 or g.208134.CDS.4420 or g.208134.CDS.2288 or g.208134.CDS.2815 or g.208134.CDS.60. MetaNetX MNXR27675.
- 13-methyl-3-hydroxy-tetra-decanoyl-ACP → 13-methyl-trans-tetra-dec-2-enoyl-ACP + H2O in the cytosol. 13-methyl-3-hydroxy-tetra-decanoyl-ACP hydro-lyase (EC 4.2.1.59), no gene assigned. MetaNetX MNXR27676.
- 13-methyl-trans-tetra-dec-2-enoyl-ACP + H+ + NADPH → 13-methyl-tetra-decanoyl-ACP + NADP+ in the cytosol. 13mtmrs2eACP[c][e]:nad[c]P+ oxidoreductase (A-specific) (EC 1.3.1.10), encoded by g.208134.CDS.200. MetaNetX MNXR27677.
- 13-methyl-tetra-decanoyl-ACP + H+ + Malonyl-[acyl-carrier protein] → 15-methyl-3-oxo-hexa-decanoyl-ACP + acyl carrier protein + CO2 in the cytosol. 13-methyl-tetra-decanoyl-ACPmalonyl-[acyl-carrier-protein] C-acyltransferase (decarboxylating) (EC 2.3.1.41), encoded by (g.208134.CDS.4762 or g.208134.CDS.2679) and (g.208134.CDS.3060 or g.208134.CDS.3340). MetaNetX MNXR47566.
- 15-methyl-3-oxo-hexa-decanoyl-ACP + H+ + NADPH ⇌ 15-methyl-3-hydroxy-hexa-decanoyl-ACP + NADP+ in the cytosol. 15-methyl-3-oxo-hexa-decanoyl-ACPNADP+ oxidoreductase (EC 1.1.1.100), encoded by g.208134.CDS.4644 or g.208134.CDS.4412 or g.208134.CDS.1403 or g.208134.CDS.1966 or g.208134.CDS.4381 or g.208134.CDS.63 or g.208134.CDS.1379 or g.208134.CDS.4160 or g.208134.CDS.2108 or g.208134.CDS.873 or g.208134.CDS.626 or g.208134.CDS.2888 or g.208134.CDS.4279 or g.208134.CDS.4841 or g.208134.CDS.4563 or g.208134.CDS.821 or g.208134.CDS.4420 or g.208134.CDS.2288 or g.208134.CDS.60 or g.208134.CDS.2815 or g.208134.CDS.4322 or g.208134.CDS.4092 or g.208134.CDS.93 or g.208134.CDS.4507 or g.208134.CDS.4860 or g.208134.CDS.255 or g.208134.CDS.169 or g.208134.CDS.2162 or g.208134.CDS.1038 or g.208134.CDS.667 or g.208134.CDS.354 or g.208134.CDS.2388 or g.208134.CDS.176 or g.208134.CDS.858 or g.208134.CDS.989 or g.208134.CDS.3424 or g.208134.CDS.1071 or g.208134.CDS.4445 or g.208134.CDS.4474 or g.208134.CDS.187 or g.208134.CDS.3255 or g.208134.CDS.964. MetaNetX MNXR27679.
- 15-methyl-3-hydroxy-hexa-decanoyl-ACP → 15-methyl-trans-hexa-dec-2-enoyl-ACP + H2O in the cytosol. 15-methyl-3-hydroxy-hexa-decanoyl-ACP hydro-lyase (EC 4.2.1.59), no gene assigned. MetaNetX MNXR27680.
- 15-methyl-trans-hexa-dec-2-enoyl-ACP + H+ + NADPH → 15-methyl-hexa-decanoyl-ACP + NADP+ in the cytosol. 15mtpalm2eACP[c][e]:nad[c]P+ oxidoreductase (A-specific) (EC 1.3.1.10), encoded by g.208134.CDS.200. MetaNetX MNXR27681.
- 15-methyl-trans-hexa-dec-2-enoyl-ACP + H+ + NADH → 15-methyl-hexa-decanoyl-ACP + NAD+ in the cytosol. 15-methyl-trans-hexa-dec-2-enoyl-ACPNAD+ oxidoreductase (A-specific) (EC 1.3.1.9), encoded by g.208134.CDS.2682. MetaNetX MNXR27718.
- 13-methyl-trans-tetra-dec-2-enoyl-ACP + H+ + NADH → 13-methyl-tetra-decanoyl-ACP + NAD+ in the cytosol. 13-methyl-trans-tetra-dec-2-enoyl-ACPNAD+ oxidoreductase (A-specific) (EC 1.3.1.9), encoded by g.208134.CDS.2682. MetaNetX MNXR27717.
- 11-methyl-trans-dodec-2-enoyl-ACP + H+ + NADH → 11-methyl-dodecanoyl-ACP + NAD+ in the cytosol. 11-methyl-trans-dodec-2-enoyl-ACPNAD+ oxidoreductase (A-specific) (EC 1.3.1.9), encoded by g.208134.CDS.2682. MetaNetX MNXR27716.
- 9-methyl-trans-dec-2-enoyl-ACP + H+ + NADH → 9-methyl-decanoyl-ACP + NAD+ in the cytosol. 9-methyl-trans-dec-2-enoyl-ACPNAD+ oxidoreductase (A-specific) (EC 1.3.1.9), encoded by g.208134.CDS.2682. MetaNetX MNXR27715.
- 7-methyl-trans-oct-2-enoyl-ACP + H+ + NADH → 7-methyl-octanoyl-ACP + NAD+ in the cytosol. 7-methyl-trans-oct-2-enoyl-ACPNAD+ oxidoreductase (A-specific) (EC 1.3.1.9), encoded by g.208134.CDS.2682. MetaNetX MNXR27714.
- 5-methyl-trans-hex-2-enoyl-ACP + H+ + NADH → 5-methyl-hexanoyl-ACP + NAD+ in the cytosol. 5-methyl-trans-hex-2-enoyl-ACPNAD+ oxidoreductase (A-specific) (EC 1.3.1.9), encoded by g.208134.CDS.2682. MetaNetX MNXR27713.
- 2-methylbutanoyl-ACP,2-methylbutyryl-ACP + H+ + Malonyl-[acyl-carrier protein] → 4-methyl-3-oxo-hexanoyl-ACP + acyl carrier protein + CO2 in the cytosol. 4-methyl-3-oxo-hexanoyl-ACPmalonyl-[acyl-carrier-protein] C-acyltransferase (decarboxylating) (EC 2.3.1.41), encoded by (g.208134.CDS.3340 or g.208134.CDS.3060) and (g.208134.CDS.4762 or g.208134.CDS.2679). MetaNetX MNXR47554.
- 4-methyl-3-oxo-hexanoyl-ACP + H+ + NADPH ⇌ 4-methyl-3-hydroxy-hexanoyl-ACP + NADP+ in the cytosol. 4-methyl-3-oxo-hexanoyl-ACPNADP+ oxidoreductase (EC 1.1.1.100), encoded by g.208134.CDS.4160 or g.208134.CDS.1379 or g.208134.CDS.626 or g.208134.CDS.2108 or g.208134.CDS.873 or g.208134.CDS.4644 or g.208134.CDS.4412 or g.208134.CDS.63 or g.208134.CDS.4381 or g.208134.CDS.1403 or g.208134.CDS.1966 or g.208134.CDS.821 or g.208134.CDS.4563 or g.208134.CDS.60 or g.208134.CDS.2815 or g.208134.CDS.4420 or g.208134.CDS.2288 or g.208134.CDS.4279 or g.208134.CDS.2888 or g.208134.CDS.4841 or g.208134.CDS.255 or g.208134.CDS.4860 or g.208134.CDS.2162 or g.208134.CDS.169 or g.208134.CDS.667 or g.208134.CDS.1038 or g.208134.CDS.4092 or g.208134.CDS.93 or g.208134.CDS.4322 or g.208134.CDS.4507 or g.208134.CDS.964 or g.208134.CDS.3255 or g.208134.CDS.4445 or g.208134.CDS.187 or g.208134.CDS.4474 or g.208134.CDS.354 or g.208134.CDS.176 or g.208134.CDS.2388 or g.208134.CDS.858 or g.208134.CDS.3424 or g.208134.CDS.1071 or g.208134.CDS.989. MetaNetX MNXR27634.
- 4-methyl-3-hydroxy-hexanoyl-ACP → 4-methyl-trans-hex-2-enoyl-ACP + H2O in the cytosol. 4-methyl-3-hydroxy-hexanoyl-ACP hydro-lyase (EC 4.2.1.59), no gene assigned. MetaNetX MNXR27635.
- 4-methyl-trans-hex-2-enoyl-ACP + H+ + NADPH → 4-methyl-hexanoyl-ACP + NADP+ in the cytosol. 4mthex2eACP[c][e]:nad[c]P+ oxidoreductase (A-specific) (EC 1.3.1.10), encoded by g.208134.CDS.200. MetaNetX MNXR27636.
- 4-methyl-hexanoyl-ACP + H+ + Malonyl-[acyl-carrier protein] → 6-methyl-3-oxo-octanoyl-ACP + acyl carrier protein + CO2 in the cytosol. 4-methyl-hexanoyl-ACPmalonyl-[acyl-carrier-protein] C-acyltransferase (decarboxylating) (EC 2.3.1.41), encoded by (g.208134.CDS.2679 or g.208134.CDS.4762) and (g.208134.CDS.3060 or g.208134.CDS.3340). MetaNetX MNXR47555.
- 6-methyl-3-oxo-octanoyl-ACP + H+ + NADPH ⇌ 6-methyl-3-hydroxy-octanoyl-ACP + NADP+ in the cytosol. 6-methyl-3-oxo-octanoyl-ACPNADP+ oxidoreductase (EC 1.1.1.100), encoded by g.208134.CDS.187 or g.208134.CDS.4445 or g.208134.CDS.4474 or g.208134.CDS.964 or g.208134.CDS.3255 or g.208134.CDS.989 or g.208134.CDS.1071 or g.208134.CDS.3424 or g.208134.CDS.858 or g.208134.CDS.354 or g.208134.CDS.176 or g.208134.CDS.2388 or g.208134.CDS.1038 or g.208134.CDS.667 or g.208134.CDS.169 or g.208134.CDS.2162 or g.208134.CDS.4860 or g.208134.CDS.255 or g.208134.CDS.4507 or g.208134.CDS.4322 or g.208134.CDS.93 or g.208134.CDS.4092 or g.208134.CDS.4420 or g.208134.CDS.2288 or g.208134.CDS.2815 or g.208134.CDS.60 or g.208134.CDS.4563 or g.208134.CDS.821 or g.208134.CDS.4841 or g.208134.CDS.4279 or g.208134.CDS.2888 or g.208134.CDS.873 or g.208134.CDS.2108 or g.208134.CDS.626 or g.208134.CDS.1379 or g.208134.CDS.4160 or g.208134.CDS.1966 or g.208134.CDS.1403 or g.208134.CDS.4381 or g.208134.CDS.63 or g.208134.CDS.4644 or g.208134.CDS.4412. MetaNetX MNXR27638.
- 6-methyl-3-hydroxy-octanoyl-ACP → 6-methyl-trans-oct-2-enoyl-ACP + H2O in the cytosol. 6-methyl-3-hydroxy-octanoyl-ACP hydro-lyase (EC 4.2.1.59), no gene assigned. MetaNetX MNXR27639.
- 6-methyl-trans-oct-2-enoyl-ACP + H+ + NADPH → 6-methyl-octanoyl-ACP + NADP+ in the cytosol. 6mtoct2eACP[c][e]:nad[c]P+ oxidoreductase (A-specific) (EC 1.3.1.10), encoded by g.208134.CDS.200. MetaNetX MNXR27640.
- 6-methyl-octanoyl-ACP + H+ + Malonyl-[acyl-carrier protein] → 8-methyl-3-oxo-decanoyl-ACP + acyl carrier protein + CO2 in the cytosol. 6-methyl-octanoyl-ACPmalonyl-[acyl-carrier-protein] C-acyltransferase (decarboxylating) (EC 2.3.1.41), encoded by (g.208134.CDS.4762 or g.208134.CDS.2679) and (g.208134.CDS.3340 or g.208134.CDS.3060). MetaNetX MNXR47556.
- 8-methyl-3-oxo-decanoyl-ACP + H+ + NADPH ⇌ 8-methyl-3-hydroxy-decanoyl-ACP + NADP+ in the cytosol. 8-methyl-3-oxo-decanoyl-ACPNADP+ oxidoreductase (EC 1.1.1.100), encoded by g.208134.CDS.4160 or g.208134.CDS.1379 or g.208134.CDS.626 or g.208134.CDS.873 or g.208134.CDS.2108 or g.208134.CDS.4412 or g.208134.CDS.4644 or g.208134.CDS.63 or g.208134.CDS.4381 or g.208134.CDS.1403 or g.208134.CDS.1966 or g.208134.CDS.821 or g.208134.CDS.4563 or g.208134.CDS.2815 or g.208134.CDS.60 or g.208134.CDS.2288 or g.208134.CDS.4420 or g.208134.CDS.2888 or g.208134.CDS.4279 or g.208134.CDS.4841 or g.208134.CDS.169 or g.208134.CDS.2162 or g.208134.CDS.4860 or g.208134.CDS.255 or g.208134.CDS.667 or g.208134.CDS.1038 or g.208134.CDS.4092 or g.208134.CDS.93 or g.208134.CDS.4322 or g.208134.CDS.4507 or g.208134.CDS.3255 or g.208134.CDS.964 or g.208134.CDS.187 or g.208134.CDS.4474 or g.208134.CDS.4445 or g.208134.CDS.858 or g.208134.CDS.176 or g.208134.CDS.354 or g.208134.CDS.2388 or g.208134.CDS.1071 or g.208134.CDS.3424 or g.208134.CDS.989. MetaNetX MNXR27642.
- 8-methyl-3-hydroxy-decanoyl-ACP → 8-methyl-trans-dec-2-enoyl-ACP + H2O in the cytosol. 8-methyl-3-hydroxy-decanoyl-ACP hydro-lyase (EC 4.2.1.59), no gene assigned. MetaNetX MNXR27643.
- 8-methyl-trans-dec-2-enoyl-ACP + H+ + NADPH → 8-methyl-decanoyl-ACP + NADP+ in the cytosol. 8mtdec2eACP[c][e]:nad[c]P+ oxidoreductase (A-specific) (EC 1.3.1.10), encoded by g.208134.CDS.200. MetaNetX MNXR27644.
- 8-methyl-decanoyl-ACP + H+ + Malonyl-[acyl-carrier protein] → 10-methyl-3-oxo-dodecanoyl-ACP + acyl carrier protein + CO2 in the cytosol. 8-methyl-decanoyl-ACPmalonyl-[acyl-carrier-protein] C-acyltransferase (decarboxylating) (EC 2.3.1.41), encoded by (g.208134.CDS.2679 or g.208134.CDS.4762) and (g.208134.CDS.3340 or g.208134.CDS.3060). MetaNetX MNXR47557.
- 10-methyl-3-oxo-dodecanoyl-ACP + H+ + NADPH ⇌ 10-methyl-3-hydroxy-dodecanoyl-ACP + NADP+ in the cytosol. 10-methyl-3-oxo-dodecanoyl-ACPNADP+ oxidoreductase (EC 1.1.1.100), encoded by g.208134.CDS.3424 or g.208134.CDS.1071 or g.208134.CDS.989 or g.208134.CDS.354 or g.208134.CDS.2388 or g.208134.CDS.176 or g.208134.CDS.858 or g.208134.CDS.964 or g.208134.CDS.3255 or g.208134.CDS.4445 or g.208134.CDS.4474 or g.208134.CDS.187 or g.208134.CDS.4507 or g.208134.CDS.4092 or g.208134.CDS.93 or g.208134.CDS.4322 or g.208134.CDS.667 or g.208134.CDS.1038 or g.208134.CDS.4860 or g.208134.CDS.255 or g.208134.CDS.169 or g.208134.CDS.2162 or g.208134.CDS.4841 or g.208134.CDS.2888 or g.208134.CDS.4279 or g.208134.CDS.60 or g.208134.CDS.2815 or g.208134.CDS.2288 or g.208134.CDS.4420 or g.208134.CDS.821 or g.208134.CDS.4563 or g.208134.CDS.63 or g.208134.CDS.4381 or g.208134.CDS.1403 or g.208134.CDS.1966 or g.208134.CDS.4644 or g.208134.CDS.4412 or g.208134.CDS.626 or g.208134.CDS.2108 or g.208134.CDS.873 or g.208134.CDS.4160 or g.208134.CDS.1379. MetaNetX MNXR27646.
- 10-methyl-3-hydroxy-dodecanoyl-ACP → 10-methyl-trans-dodec-2-enoyl-ACP + H2O in the cytosol. 10-methyl-3-hydroxy-dodecanoyl-ACP hydro-lyase (EC 4.2.1.59), no gene assigned. MetaNetX MNXR27647.
- 10-methyl-trans-dodec-2-enoyl-ACP + H+ + NADPH → 10-methyl-dodecanoyl-ACP + NADP+ in the cytosol. 10mtddec2eACP[c][e]:nad[c]P+ oxidoreductase (A-specific) (EC 1.3.1.10), encoded by g.208134.CDS.200. MetaNetX MNXR27648.
- 10-methyl-dodecanoyl-ACP + H+ + Malonyl-[acyl-carrier protein] → 12-methyl-3-oxo-tetra-decanoyl-ACP + acyl carrier protein + CO2 in the cytosol. 10-methyl-dodecanoyl-ACPmalonyl-[acyl-carrier-protein] C-acyltransferase (decarboxylating) (EC 2.3.1.41), encoded by (g.208134.CDS.2679 or g.208134.CDS.4762) and (g.208134.CDS.3340 or g.208134.CDS.3060). MetaNetX MNXR47558.
- 12-methyl-3-oxo-tetra-decanoyl-ACP + H+ + NADPH ⇌ 12-methyl-3-hydroxy-tetra-decanoyl-ACP + NADP+ in the cytosol. 12-methyl-3-oxo-tetra-decanoyl-ACPNADP+ oxidoreductase (EC 1.1.1.100), encoded by g.208134.CDS.4445 or g.208134.CDS.187 or g.208134.CDS.4474 or g.208134.CDS.3255 or g.208134.CDS.964 or g.208134.CDS.989 or g.208134.CDS.1071 or g.208134.CDS.3424 or g.208134.CDS.858 or g.208134.CDS.354 or g.208134.CDS.176 or g.208134.CDS.2388 or g.208134.CDS.1038 or g.208134.CDS.667 or g.208134.CDS.2162 or g.208134.CDS.169 or g.208134.CDS.255 or g.208134.CDS.4860 or g.208134.CDS.4507 or g.208134.CDS.4322 or g.208134.CDS.93 or g.208134.CDS.4092 or g.208134.CDS.4420 or g.208134.CDS.2288 or g.208134.CDS.2815 or g.208134.CDS.60 or g.208134.CDS.4563 or g.208134.CDS.821 or g.208134.CDS.4841 or g.208134.CDS.4279 or g.208134.CDS.2888 or g.208134.CDS.873 or g.208134.CDS.2108 or g.208134.CDS.626 or g.208134.CDS.1379 or g.208134.CDS.4160 or g.208134.CDS.1403 or g.208134.CDS.1966 or g.208134.CDS.4381 or g.208134.CDS.63 or g.208134.CDS.4644 or g.208134.CDS.4412. MetaNetX MNXR27650.
- 12-methyl-3-hydroxy-tetra-decanoyl-ACP → 12-methyl-trans-tetra-dec-2-enoyl-ACP + H2O in the cytosol. 12-methyl-3-hydroxy-tetra-decanoyl-ACP hydro-lyase (EC 4.2.1.59), no gene assigned. MetaNetX MNXR27651.
- 12-methyl-trans-tetra-dec-2-enoyl-ACP + H+ + NADPH → 12-methyl-tetra-decanoyl-ACP + NADP+ in the cytosol. 12mtmrs2eACP[c][e]:nad[c]P+ oxidoreductase (A-specific) (EC 1.3.1.10), encoded by g.208134.CDS.200. MetaNetX MNXR27652.
- 12-methyl-tetra-decanoyl-ACP + H+ + Malonyl-[acyl-carrier protein] → 14-methyl-3-oxo-hexa-decanoyl-ACP + acyl carrier protein + CO2 in the cytosol. 12-methyl-tetra-decanoyl-ACPmalonyl-[acyl-carrier-protein] C-acyltransferase (decarboxylating) (EC 2.3.1.41), encoded by (g.208134.CDS.3060 or g.208134.CDS.3340) and (g.208134.CDS.4762 or g.208134.CDS.2679). MetaNetX MNXR47559.
- 14-methyl-3-oxo-hexa-decanoyl-ACP + H+ + NADPH ⇌ 14-methyl-3-hydroxy-hexa-decanoyl-ACP + NADP+ in the cytosol. 14-methyl-3-oxo-hexa-decanoyl-ACPNADP+ oxidoreductase (EC 1.1.1.100), encoded by g.208134.CDS.3255 or g.208134.CDS.964 or g.208134.CDS.4474 or g.208134.CDS.4445 or g.208134.CDS.187 or g.208134.CDS.3424 or g.208134.CDS.1071 or g.208134.CDS.989 or g.208134.CDS.176 or g.208134.CDS.354 or g.208134.CDS.2388 or g.208134.CDS.858 or g.208134.CDS.667 or g.208134.CDS.1038 or g.208134.CDS.255 or g.208134.CDS.4860 or g.208134.CDS.169 or g.208134.CDS.2162 or g.208134.CDS.4507 or g.208134.CDS.93 or g.208134.CDS.4092 or g.208134.CDS.4322 or g.208134.CDS.60 or g.208134.CDS.2815 or g.208134.CDS.4420 or g.208134.CDS.2288 or g.208134.CDS.821 or g.208134.CDS.4563 or g.208134.CDS.4841 or g.208134.CDS.2888 or g.208134.CDS.4279 or g.208134.CDS.626 or g.208134.CDS.2108 or g.208134.CDS.873 or g.208134.CDS.4160 or g.208134.CDS.1379 or g.208134.CDS.63 or g.208134.CDS.4381 or g.208134.CDS.1403 or g.208134.CDS.1966 or g.208134.CDS.4412 or g.208134.CDS.4644. MetaNetX MNXR27654.
- 14-methyl-3-hydroxy-hexa-decanoyl-ACP → 14-methyl-trans-hexa-dec-2-enoyl-ACP + H2O in the cytosol. 14-methyl-3-hydroxy-hexa-decanoyl-ACP hydro-lyase (EC 4.2.1.59), no gene assigned. MetaNetX MNXR27655.

Subsystem: Fatty acid synthesis